One subsystem of Rhodopseudomonas palustris CGA009 (ModelSEED/ProjectNotebooks), a genome-scale metabolic model of Rhodopseudomonas palustris CGA009: 89 reactions and 101 genes.
The model file names no subsystems; reactions are grouped by the subsystem or pathway that their identifiers have in BiGG, VMH, KEGG or MetaCyc, so a group may be only a fragment of its pathway.

reaction | equation | compartment | EC | gene rule | PMID
Cobalt-ABC transport | ATP [cytosol] + H2O [cytosol] + Co2+ [extracellular space] -> Co2+ [cytosol] + Phosphate [cytosol] + ADP [cytosol] + H+ [cytosol] | several | - | GAP | -
L-Valine-ABC transport | ATP [cytosol] + H2O [cytosol] + L-Valine [extracellular space] -> L-Valine [cytosol] + Phosphate [cytosol] + ADP [cytosol] + H+ [cytosol] | several | 3.6.3.22 | peg_3786 or peg_3787 or peg_1228 or peg_1227 or peg_1226 or peg_1225 or peg_3788 or peg_3789 or peg_3998 or peg_3702 | -
Putrescine-ABC transport | ATP [cytosol] + Putrescine [extracellular space] + H2O [cytosol] -> Phosphate [cytosol] + Putrescine [cytosol] + ADP [cytosol] + H+ [cytosol] | several | 3.6.3.31 | peg_4137 and peg_4138 and peg_4139 and peg_2002 | -
Maltose-ABC transport | ATP [cytosol] + Maltose [extracellular space] + H2O [cytosol] -> Phosphate [cytosol] + Maltose [cytosol] + ADP [cytosol] + H+ [cytosol] | several | 3.6.3.18, 3.6.3.19, 3.A.1.1.- | peg_3450 and peg_3452 and peg_3449 | -
Nitrate-ABC transport | ATP [cytosol] + Nitrate [extracellular space] + H2O [cytosol] -> Nitrate [cytosol] + Phosphate [cytosol] + ADP [cytosol] + H+ [cytosol] | several | 3.6.3.26, 7.3.2.e | peg_2616 | -
Nitrate reductase (Menaquinol-8) | Menaquinol 8 [cytosol] + Nitrate [cytosol] + 2 H+ [cytosol] <-> Nitrite [cytosol] + 2 H+ [extracellular space] + H2O [cytosol] + Menaquinone 8 [cytosol] | several | - | peg_3692 | -
Nitrate reductase (Ubiquinol-8) | Nitrate [cytosol] + Ubiquinol-8 [cytosol] + 2 H+ [cytosol] <-> Ubiquinone-8 [cytosol] + Nitrite [cytosol] + 2 H+ [extracellular space] + H2O [cytosol] | several | 1.7.99.4 | peg_3692 | -
Hydrogenase (menaquinone8: 2 protons) | H2 [cytosol] + Menaquinone 8 [cytosol] + 2 H+ [cytosol] -> Menaquinol 8 [cytosol] + 2 H+ [extracellular space] | several | 1.18.99.1 | peg_958 and peg_956 and peg_957 | -
cytochrome oxidase bd (menaquinol-8: 2 protons) | 0.5 O2 [cytosol] + Menaquinol 8 [cytosol] + 2 H+ [cytosol] -> 2 H+ [extracellular space] + H2O [cytosol] + Menaquinone 8 [cytosol] | several | - | peg_1011 or peg_1187 or peg_1188 or peg_216 | -
Taurine-ABC transport | ATP [cytosol] + Taurine [extracellular space] + H2O [cytosol] -> Taurine [cytosol] + Phosphate [cytosol] + ADP [cytosol] + H+ [cytosol] | several | 3.6.3.36, 3.A.1.17.- | peg_2608 or peg_2607 or peg_2616 | -
sn-Glycerol ABC transport | ATP [cytosol] + Glycerol-3-phosphate [extracellular space] + H2O [cytosol] -> Glycerol-3-phosphate [cytosol] + Phosphate [cytosol] + ADP [cytosol] + H+ [cytosol] | several | 3.6.3.20, 7.6.2.j | peg_56 or peg_55 or peg_123 or peg_58 or peg_57 or peg_4386 or peg_4387 or peg_4388 | -
Sulfate-ABC transport | Sulfate [extracellular space] + ATP [cytosol] + H2O [cytosol] -> Sulfate [cytosol] + Phosphate [cytosol] + ADP [cytosol] + H+ [cytosol] | several | 3.6.3.25 | peg_745 and peg_746 and peg_747 and peg_744 | -
sulfate transport in via proton symport | Sulfate [extracellular space] + H+ [extracellular space] <-> Sulfate [cytosol] + H+ [cytosol] | several | 2.A.53.-.- | peg_4305 | -
L-Leucine-ABC transport | ATP [cytosol] + L-Leucine [extracellular space] + H2O [cytosol] -> Phosphate [cytosol] + ADP [cytosol] + L-Leucine [cytosol] + H+ [cytosol] | several | 3.6.3.22 | peg_3786 or peg_3787 or peg_1228 or peg_1227 or peg_1226 or peg_1225 or peg_3790 or peg_3788 or peg_3789 or peg_3998 or peg_3702 | -
Vitamin ABC transport | ATP [cytosol] + H2O [cytosol] + Vitamin B12 [extracellular space] -> Vitamin B12 [cytosol] + Phosphate [cytosol] + ADP [cytosol] + H+ [cytosol] | several | - | peg_2069 | -
Thiamin-ABC transport | ATP [cytosol] + Thiamin [extracellular space] + H2O [cytosol] -> Thiamin [cytosol] + Phosphate [cytosol] + ADP [cytosol] + H+ [cytosol] | several | 7.6.2.p | GAP | -
L-Isoleucine-ABC transport | ATP [cytosol] + H2O [cytosol] + L-Isoleucine [extracellular space] -> Phosphate [cytosol] + L-Isoleucine [cytosol] + ADP [cytosol] + H+ [cytosol] | several | 3.6.3.22 | peg_3786 or peg_3787 or peg_1228 or peg_1227 or peg_1226 or peg_1225 or peg_3788 or peg_3789 or peg_3998 or peg_3702 | -
Spermidine-ABC transport | ATP [cytosol] + H2O [cytosol] + Spermidine [extracellular space] -> Spermidine [cytosol] + Phosphate [cytosol] + ADP [cytosol] + H+ [cytosol] | several | 3.6.3.31 | peg_4137 and peg_4138 and peg_4139 and peg_2002 | -
Thiosulfate-ABC transport | ATP [cytosol] + H2S2O3 [extracellular space] + H2O [cytosol] -> H2S2O3 [cytosol] + Phosphate [cytosol] + ADP [cytosol] + H+ [cytosol] | several | 3.6.3.25, 7.3.2.d | peg_747 or peg_744 | -
D-Methionine-ABC transport | D-Methionine [extracellular space] + ATP [cytosol] + H2O [cytosol] -> D-Methionine [cytosol] + Phosphate [cytosol] + ADP [cytosol] + H+ [cytosol] | several | 7.4.2.j | peg_4216 | -
Isethionate transport via ABC system | ATP [cytosol] + H2O [cytosol] + Isethionate [extracellular space] -> Phosphate [cytosol] + Isethionate [cytosol] + ADP [cytosol] + H+ [cytosol] | several | - | peg_2608 and peg_2607 | -
cysteate transport via ABC system | ATP [cytosol] + H2O [cytosol] + L-Cysteate [extracellular space] -> Phosphate [cytosol] + L-Cysteate [cytosol] + ADP [cytosol] + H+ [cytosol] | several | - | peg_2608 and peg_2607 | -
Orthophosphate-ABC transport | ATP [cytosol] + H2O [cytosol] + Phosphate [extracellular space] <-> 2 Phosphate [cytosol] + ADP [cytosol] + H+ [cytosol] | several | 3.6.3.27, 3.A.1.7.-, 7.3.2.1 | peg_4754 and peg_4756 and peg_4757 | -
cytochrome oxidase bo3 (ubiquinol-8: 2.5 protons) | 0.5 O2 [cytosol] + Ubiquinol-8 [cytosol] + 2.5 H+ [cytosol] -> Ubiquinone-8 [cytosol] + 2.5 H+ [extracellular space] + H2O [cytosol] | several | - | peg_1011 or peg_1187 or peg_1188 or peg_216 | -
hydrogenase (ubiquinone-8: 2 protons) | Ubiquinone-8 [cytosol] + H2 [cytosol] + 2 H+ [cytosol] -> 2 H+ [extracellular space] + Ubiquinol-8 [cytosol] | several | 1.18.99.1 | peg_958 and peg_959 and peg_956 and peg_957 | -
Hydrogenase (Demethylmenaquinone-8: 2 protons) | 2-Demethylmenaquinone 8 [cytosol] + H2 [cytosol] + 2 H+ [cytosol] -> 2 H+ [extracellular space] + 2-Demethylmenaquinol 8 [cytosol] | several | 1.18.99.1 | peg_958 and peg_956 and peg_957 | -
Lead (Pb+2) ABC transporter | ATP [cytosol] + H2O [cytosol] + Pb [cytosol] -> Pb [extracellular space] + Phosphate [cytosol] + ADP [cytosol] + H+ [cytosol] | several | - | peg_3242 or peg_1650 | -
Mercury (Hg+2) ABC transporter | ATP [cytosol] + Hg2+ [cytosol] + H2O [cytosol] -> Hg2+ [extracellular space] + Phosphate [cytosol] + ADP [cytosol] + H+ [cytosol] | several | - | peg_3242 or peg_1650 | -
NAD(P) transhydrogenase | 2 H+ [extracellular space] + NADH [cytosol] + NADP [cytosol] <-> NADPH [cytosol] + NAD [cytosol] + 2 H+ [cytosol] | several | 1.6.1.1 | peg_4159 and peg_4161 and peg_4160 | -
NADH dehydrogenase (ubiquinone-8 & 3.5 protons) | Ubiquinone-8 [cytosol] + NADH [cytosol] + 4.5 H+ [cytosol] <-> 3.5 H+ [extracellular space] + Ubiquinol-8 [cytosol] + NAD [cytosol] | several | 1.6.5.3 | peg_4235 and peg_4236 and peg_4237 and peg_4238 and peg_4231 and peg_4242 and peg_4243 and peg_4233 and peg_4234 and peg_4240 and peg_4241 and peg_4239 | -
Fe3+-ABC transport | ATP [cytosol] + H2O [cytosol] + fe3 [extracellular space] -> fe3 [cytosol] + Phosphate [cytosol] + ADP [cytosol] + H+ [cytosol] | several | 3.6.3.30, 7.2.2.e | UNIVERSAL | -
magnesium transport via ABC system | ATP [cytosol] + H2O [cytosol] + Mg [extracellular space] -> Mg [cytosol] + Phosphate [cytosol] + ADP [cytosol] + H+ [cytosol] | several | 3.6.3.2, 7.2.2.m | UNIVERSAL | -
L-lactate reversible transport via proton symport | H+ [extracellular space] + L-Lactate [extracellular space] <-> L-Lactate [cytosol] + H+ [cytosol] | several | - | peg_1131 | -
Maltotriose transport via ABC system | ATP [cytosol] + H2O [cytosol] + Amylotriose [extracellular space] -> Amylotriose [cytosol] + Phosphate [cytosol] + ADP [cytosol] + H+ [cytosol] | several | 3.6.3.18 | peg_3450 and peg_3452 and peg_3449 | -
MOPS transport via ABC system | ATP [cytosol] + MOPS [extracellular space] + H2O [cytosol] -> MOPS [cytosol] + Phosphate [cytosol] + ADP [cytosol] + H+ [cytosol] | several | - | peg_2608 and peg_2607 | -
methanesulfonate transport via ABC system | methanesulfonate [extracellular space] + ATP [cytosol] + H2O [cytosol] -> Phosphate [cytosol] + ADP [cytosol] + H+ [cytosol] + methanesulfonate [cytosol] | several | - | peg_2608 and peg_2607 | -
L-methionine R-oxide transport via ABC system | ATP [cytosol] + L-methionine R-oxide [extracellular space] + H2O [cytosol] -> Phosphate [cytosol] + L-methionine R-oxide [cytosol] + ADP [cytosol] + H+ [cytosol] | several | - | peg_4216 | -
L-methionine S-oxide transport via ABC system | ATP [cytosol] + H2O [cytosol] + L-Methionine S-oxide [extracellular space] -> L-Methionine S-oxide [cytosol] + Phosphate [cytosol] + ADP [cytosol] + H+ [cytosol] | several | - | peg_4216 | -
manganese transport in via proton symport | Mn2+ [extracellular space] + H+ [extracellular space] -> Mn2+ [cytosol] + H+ [cytosol] | several | 2.A.55.-.- | peg_808 or peg_2691 or peg_3273 | -
Cob(1)alamin transport via ABC system | ATP [cytosol] + Cbl [extracellular space] + H2O [cytosol] -> Cbl [cytosol] + Phosphate [cytosol] + ADP [cytosol] + H+ [cytosol] | several | 3.6.3.33 | peg_2069 and peg_404 | -
maltohexaose transport via ABC system | ATP [cytosol] + H2O [cytosol] + Maltohexaose [extracellular space] -> Phosphate [cytosol] + Maltohexaose [cytosol] + ADP [cytosol] + H+ [cytosol] | several | - | peg_3450 and peg_3452 and peg_3449 | -
Potassium ABC transporter | ATP [cytosol] + H2O [cytosol] + K+ [extracellular space] -> Phosphate [cytosol] + K+ [cytosol] + ADP [cytosol] + H+ [cytosol] | several | 3.6.3.10, 3.6.3.12, 7.2.2.d | peg_2988 and peg_2987 and peg_2986 | -
Potassium uptake | K+ [extracellular space] <-> K+ [cytosol] | several | 1.A.1.-.- | peg_4368 | -
Biotin ABC transporter | ATP [cytosol] + BIOT [extracellular space] + H2O [cytosol] -> BIOT [cytosol] + Phosphate [cytosol] + ADP [cytosol] + H+ [cytosol] | several | - | peg_2432 | -
Ammonia transport via diffusion | NH3 [extracellular space] <-> NH3 [cytosol] | several | - | peg_272 and peg_270 | -
CO2 transport via diffusion | CO2 [extracellular space] <-> CO2 [cytosol] | several | - | none (spontaneous) | -
O2 transport via diffusion | O2 [extracellular space] <-> O2 [cytosol] | several | - | none (spontaneous) | -
L-Methionine ABC transport | ATP [cytosol] + H2O [cytosol] + L-Methionine [extracellular space] -> L-Methionine [cytosol] + Phosphate [cytosol] + ADP [cytosol] + H+ [cytosol] | several | 3.6.3.22 | peg_4216 | -
Urea transport via facilitate diffusion | Urea [extracellular space] <-> Urea [cytosol] | several | - | none (spontaneous) | -
succinate transporter in/out via proton symport | Succinate [extracellular space] + H+ [extracellular space] <-> Succinate [cytosol] + H+ [cytosol] | several | 2.A.56.-.- | peg_2035 or peg_2768 | -
sulfoacetate transport via ABC system | ATP [cytosol] + Sulfoacetate [extracellular space] + H2O [cytosol] -> Sulfoacetate [cytosol] + Phosphate [cytosol] + ADP [cytosol] + H+ [cytosol] | several | - | peg_2608 and peg_2607 | -
GLUt4i | Na+ [extracellular space] + L-Glutamate [extracellular space] <-> Na+ [cytosol] + L-Glutamate [cytosol] | several | - | peg_2250 | -
chlorideion transport out via diffusion | Cl- [extracellular space] <-> Cl- [cytosol] | several | - | UNIVERSAL | -
Gly-Phe ABC transporters | ATP [cytosol] + H2O [cytosol] + Gly-Phe [extracellular space] -> Phosphate [cytosol] + Gly-Phe [cytosol] + ADP [cytosol] | several | 3.A.1.5.- | peg_100 or peg_99 or peg_101 or peg_102 or peg_3671 or peg_98 or peg_1464 or peg_3669 | -
Gly-Try ABC transporters | ATP [cytosol] + Gly-Tyr [extracellular space] + H2O [cytosol] -> Gly-Tyr [cytosol] + Phosphate [cytosol] + ADP [cytosol] | several | 3.A.1.5.- | peg_100 or peg_99 or peg_101 or peg_102 or peg_3671 or peg_98 or peg_1464 or peg_3669 | -
Gly-Cys ABC transporters | ATP [cytosol] + Gly-Cys [extracellular space] + H2O [cytosol] -> Gly-Cys [cytosol] + Phosphate [cytosol] + ADP [cytosol] | several | 3.A.1.5.- | peg_100 or peg_99 or peg_101 or peg_102 or peg_3671 or peg_98 or peg_1464 or peg_3669 | -
Gly-Leu ABC transporters | ATP [cytosol] + Gly-Leu [extracellular space] + H2O [cytosol] -> Phosphate [cytosol] + Gly-Leu [cytosol] + ADP [cytosol] | several | 3.A.1.5.- | peg_100 or peg_99 or peg_101 or peg_102 or peg_3671 or peg_98 or peg_1464 or peg_3669 | -
calcium transport via ABC system | Ca2+ [extracellular space] + ATP [cytosol] + H2O [cytosol] -> Phosphate [cytosol] + Ca2+ [cytosol] + ADP [cytosol] + H+ [cytosol] | several | 3.6.3.- | GAP | -
Arsenate transporter | Arsenate [cytosol] -> Arsenate [extracellular space] | several | - | peg_2246 | -
cytochrome-c oxidase (H+/e- = 2) | 0.5 O2 [cytosol] + 2 Cytochrome c2+ [cytosol] + 6 H+ [cytosol] <-> 2 Cytochrome c3+ [cytosol] + 4 H+ [extracellular space] + H2O [cytosol] | several | 1.9.3.1 | peg_828 and peg_829 and peg_833 | -
fumarate transport in/out via proton symport | Fumarate [extracellular space] + H+ [extracellular space] <-> Fumarate [cytosol] + H+ [cytosol] | several | 2.A.56.-.- | peg_2035 or peg_2768 | -
ethanesulfonate transport via ABC system | ATP [cytosol] + ethanesulfonate [extracellular space] + H2O [cytosol] -> ethanesulfonate [cytosol] + Phosphate [cytosol] + ADP [cytosol] + H+ [cytosol] | several | - | peg_2608 and peg_2607 | -
PIt6 | Phosphate [cytosol] + H+ [cytosol] -> H+ [extracellular space] + Phosphate [extracellular space] | several | 2.A.20.-.- | peg_2269 | -
H2Ot5 | H2O [cytosol] -> H2O [extracellular space] | several | - | none (spontaneous) | -
iron (II) transport via ABC system | ATP [cytosol] + Fe2+ [extracellular space] + H2O [cytosol] -> Fe2+ [cytosol] + Phosphate [cytosol] + ADP [cytosol] + H+ [cytosol] | several | - | peg_4612 | -
hexanesulfonate transport via ABC system | ATP [cytosol] + H2O [cytosol] + hexanesulfonate [extracellular space] -> hexanesulfonate [cytosol] + Phosphate [cytosol] + ADP [cytosol] + H+ [cytosol] | several | - | peg_2608 and peg_2607 | -
Cobalamin uptake in via ABC transport | ATP [cytosol] + Vitamin B12r [extracellular space] + H2O [cytosol] -> Vitamin B12r [cytosol] + Phosphate [cytosol] + ADP [cytosol] + H+ [cytosol] | several | 3.6.3.33 | peg_2069 | -
cadmium transport out via ABC system | Cd2+ [cytosol] + ATP [cytosol] + H2O [cytosol] -> Cd2+ [extracellular space] + Phosphate [cytosol] + ADP [cytosol] + H+ [cytosol] | several | 3.6.3.3, 3.6.3.46, 3.A.3.-.- | peg_3242 or peg_1650 | -
cadminum transport out via antiport | Cd2+ [cytosol] + H+ [extracellular space] + K+ [extracellular space] <-> Cd2+ [extracellular space] + K+ [cytosol] + H+ [cytosol] | several | - | peg_217 | -
butanesulfonate transport via ABC system | ATP [cytosol] + butanesulfonate [extracellular space] + H2O [cytosol] -> Phosphate [cytosol] + butanesulfonate [cytosol] + ADP [cytosol] + H+ [cytosol] | several | - | peg_2608 and peg_2607 | -
Dipeptide transport via ABC system (ala-gln) | ATP [cytosol] + H2O [cytosol] + Ala-Gln [extracellular space] -> Ala-Gln [cytosol] + Phosphate [cytosol] + ADP [cytosol] + H+ [cytosol] | several | 3.6.3.23, 3.A.1.5.- | peg_100 or peg_99 or peg_101 or peg_102 or peg_3671 or peg_98 or peg_1464 or peg_3669 | -
Dipeptide transport via ABC system (ala-glu) | ATP [cytosol] + ala-L-glu-L [extracellular space] + H2O [cytosol] -> ala-L-glu-L [cytosol] + Phosphate [cytosol] + ADP [cytosol] + H+ [cytosol] | several | 3.A.1.5.- | peg_100 or peg_99 or peg_101 or peg_102 or peg_3671 or peg_98 or peg_1464 or peg_3669 | -
Dipeptide transport via ABC system (ala-gly) | ATP [cytosol] + L-alanylglycine [extracellular space] + H2O [cytosol] -> Phosphate [cytosol] + L-alanylglycine [cytosol] + ADP [cytosol] + H+ [cytosol] | several | 3.6.3.23, 3.A.1.5.- | peg_100 or peg_99 or peg_101 or peg_102 or peg_3671 or peg_98 or peg_1464 or peg_3669 | -
Dipeptide transport via ABC system (ala-his) | ATP [cytosol] + Ala-His [extracellular space] + H2O [cytosol] -> Ala-His [cytosol] + Phosphate [cytosol] + ADP [cytosol] + H+ [cytosol] | several | 3.6.3.23, 3.A.1.5.- | peg_100 or peg_99 or peg_101 or peg_102 or peg_3671 or peg_98 or peg_1464 or peg_3669 | -
Dipeptide transport via ABC system (ala-leu) | ATP [cytosol] + H2O [cytosol] + Ala-Leu [extracellular space] -> Phosphate [cytosol] + Ala-Leu [cytosol] + ADP [cytosol] + H+ [cytosol] | several | 3.6.3.23, 3.A.1.5.- | peg_100 or peg_99 or peg_101 or peg_102 or peg_3671 or peg_98 or peg_1464 or peg_3669 | -
Dipeptide transport via ABC system (ala-thr) | ATP [cytosol] + H2O [cytosol] + ala-L-Thr-L [extracellular space] -> Phosphate [cytosol] + ala-L-Thr-L [cytosol] + ADP [cytosol] + H+ [cytosol] | several | 3.A.1.5.- | peg_100 or peg_99 or peg_101 or peg_102 or peg_3671 or peg_98 or peg_1464 or peg_3669 | -
Dipeptide transport via ABC system (gly-asn) | ATP [cytosol] + gly-asn-L [extracellular space] + H2O [cytosol] -> Phosphate [cytosol] + ADP [cytosol] + H+ [cytosol] + gly-asn-L [cytosol] | several | 3.A.1.5.- | peg_100 or peg_99 or peg_101 or peg_102 or peg_3671 or peg_98 or peg_1464 or peg_3669 | -
Dipeptide transport via ABC system (gly-gln) | Gly-Gln [extracellular space] + ATP [cytosol] + H2O [cytosol] -> Phosphate [cytosol] + ADP [cytosol] + Gly-Gln [cytosol] + H+ [cytosol] | several | 3.6.3.23, 3.A.1.5.- | peg_100 or peg_99 or peg_101 or peg_102 or peg_3671 or peg_98 or peg_1464 or peg_3669 | -
Dipeptide transport via ABC system (gly-asp) | gly-asp-L [extracellular space] + ATP [cytosol] + H2O [cytosol] -> Phosphate [cytosol] + gly-asp-L [cytosol] + ADP [cytosol] + H+ [cytosol] | several | 3.6.3.23 | peg_100 or peg_99 or peg_101 or peg_102 or peg_3671 or peg_98 or peg_1464 or peg_3669 | -
Dipeptide transport via ABC system (gly-pro-L) | ATP [cytosol] + H2O [cytosol] + gly-pro-L [extracellular space] -> Phosphate [cytosol] + gly-pro-L [cytosol] + ADP [cytosol] + H+ [cytosol] | several | 3.A.1.5.- | peg_100 or peg_99 or peg_101 or peg_102 or peg_3671 or peg_98 or peg_1464 or peg_3669 | -
Dipeptide transport via ABC system (cgly) | ATP [cytosol] + Cys-Gly [extracellular space] + H2O [cytosol] -> Phosphate [cytosol] + Cys-Gly [cytosol] + ADP [cytosol] + H+ [cytosol] | several | 3.6.3.23, 3.A.1.5.- | peg_100 or peg_99 or peg_101 or peg_102 or peg_3671 or peg_98 or peg_1464 or peg_3669 | -
Dipeptide transport via ABC system (ala-asp) | ATP [cytosol] + ala-L-asp-L [extracellular space] + H2O [cytosol] -> Phosphate [cytosol] + ala-L-asp-L [cytosol] + ADP [cytosol] + H+ [cytosol] | several | 3.6.3.23, 3.A.1.5.- | peg_100 or peg_99 or peg_101 or peg_102 or peg_3671 or peg_98 or peg_1464 or peg_3669 | -
Dipeptide transport via ABC system (gly-glu) | ATP [cytosol] + gly-glu-L [extracellular space] + H2O [cytosol] -> Phosphate [cytosol] + gly-glu-L [cytosol] + ADP [cytosol] + H+ [cytosol] | several | - | peg_100 or peg_99 or peg_101 or peg_102 or peg_3671 or peg_98 or peg_1464 or peg_3669 | -
Dipeptide transport via ABC system (gly-met) | Gly-Met [extracellular space] + ATP [cytosol] + H2O [cytosol] -> Phosphate [cytosol] + Gly-Met [cytosol] + ADP [cytosol] + H+ [cytosol] | several | 3.6.3.23, 3.A.1.5.- | peg_100 or peg_99 or peg_101 or peg_102 or peg_3671 or peg_98 or peg_1464 or peg_3669 | -
Dipeptide transport via ABC system (met-ala) | met-L-ala-L [extracellular space] + ATP [cytosol] + H2O [cytosol] -> met-L-ala-L [cytosol] + Phosphate [cytosol] + ADP [cytosol] + H+ [cytosol] | several | 3.A.1.5.- | peg_100 or peg_99 or peg_101 or peg_102 or peg_3671 or peg_98 or peg_1464 or peg_3669 | -
Zinc-ABC transport | ATP [cytosol] + Zn2+ [extracellular space] + H2O [cytosol] -> Zn2+ [cytosol] + Phosphate [cytosol] + ADP [cytosol] + H+ [cytosol] | several | 3.A.1.15.-, 7.2.2.s | peg_855 and peg_856 and peg_857 | -
ZN2t4 | Zn2+ [cytosol] + H+ [extracellular space] + K+ [extracellular space] <-> Zn2+ [extracellular space] + K+ [cytosol] + H+ [cytosol] | several | - | peg_217 | -
Copper transport via ABC system | Cu2+ [extracellular space] + ATP [cytosol] + H2O [cytosol] -> Phosphate [cytosol] + Cu2+ [cytosol] + ADP [cytosol] + H+ [cytosol] | several | - | peg_13 or peg_3242 or peg_1650 | -
Copper export via ATPase | ATP [cytosol] + H2O [cytosol] + Cu2+ [cytosol] -> Cu2+ [extracellular space] + Phosphate [cytosol] + ADP [cytosol] + H+ [cytosol] | several | 3.6.3.-, 3.6.3.4, 3.A.3.-.- | peg_13 or peg_3242 or peg_1650 | -

Subsystem: Transport